Propanoate metabolism in an organism or community that the file does not name
Subsystem of AlgaGEM (anvasquezre/cobrapy_pipeline), a genome-scale metabolic model of an organism or community that the file does not name. It holds 20 reactions and 20 genes.

reaction | equation | compartment | EC | gene rule | PMID
R00179_c: 1-aminocyclopropane-1-carboxylate synthase 2 / ACC synthase 2 (ACS2) (ACC1) | S-Adenosyl-L-methionine -> 1-Aminocyclopropane-1-carboxylate + 5'-Methylthioadenosine | cytosol | 4.4.1.14 | CHLREDRAFT_170056 | -
R00238_m: acetyl-CoA C-acyltransferase, putative / 3-ketoacyl-CoA thiolase, putative | 2 Acetyl-CoA <-> CoA_m + Acetoacetyl-CoA | mitochondrion | 2.3.1.16 | CHLREDRAFT_118204 or CHLREDRAFT_138637 | -
R00238_p: acetyl-CoA C-acyltransferase, putative / 3-ketoacyl-CoA thiolase, putative | 2 Acetyl-CoA <-> CoA + Acetoacetyl-CoA | plastid | 2.3.1.16 | CHLREDRAFT_118204 or CHLREDRAFT_138637 | -
R00238_x: acetyl-CoA C-acyltransferase, putative / 3-ketoacyl-CoA thiolase, putative | 2 Acetyl-CoA <-> CoA_x + Acetoacetyl-CoA | peroxisome | 2.3.1.16 | CHLREDRAFT_118204 or CHLREDRAFT_138637 | -
R00742_p: acetyl-CoA carboxylase 1 (ACC1) | ATP_p + Acetyl-CoA + HCO3-_p -> ADP_p + Orthophosphate_p + Malonyl-CoA | plastid | 6.3.4.14, 6.4.1.2 | CHLREDRAFT_184945 or CHLREDRAFT_185478 | -
R00908_c: CHLREDRAFT_119395 4-aminobutyrate aminotransferase  [SP:A8J4W1_CHLRE] | beta-Alanine + 2-Oxoglutarate_c <-> 3-Oxopropanoate + L-Glutamate_c | cytosol | - | CHLREDRAFT_119395 | -
R01000_c: L-lactate dehydrogenase, putative | 2-Hydroxybutanoic acid + NAD+ -> 2-Oxobutanoate + NADH + H+_c | cytosol | 1.1.1.27 | At4g17260 | -
R06987_c: pyruvate-formate lyase (EC:2.3.1.54) | 2-Oxobutanoate + CoA_c <-> Propanoyl-CoA + Formate | cytosol | 2.3.1.54 | CHLREDRAFT_146801 | -
R00926_c: acetyl-CoA synthetase (acetate-CoA ligase), putative | Propinol adenylate + CoA_c <-> AMP_c + Propanoyl-CoA | cytosol | 6.2.1.1 | CHLREDRAFT_139750 or CHLREDRAFT_194063 or CHLREDRAFT_196311 | -
R04432_c: acyl-CoA dehydrogenase-related | Electron-transferring flavoprotein + Propanoyl-CoA <-> Reduced electron-transferring flavoprotein + Propenoyl-CoA | cytosol | 1.3.99.3 | CHLREDRAFT_118751 | -
R03045_c: enoyl-CoA hydratase/isomerase family protein | 3-Hydroxypropionyl-CoA <-> Propenoyl-CoA + H2O_c | cytosol | 4.2.1.17 | At4g16210 or At4g16800 | -
R02940_c: aldehyde dehydrogenase, mitochondrial (ALDH3) | 2-Propyn-1-al + NAD+ + H2O_c -> Propynoate + NADH | cytosol | 1.2.1.3 | CHLREDRAFT_135609 | -
R03158_c: CHLREDRAFT_151307 hypothetical protein  [SP:A8J8Y6_CHLRE] | 3-Hydroxypropanoate + CoA_c <-> 3-Hydroxypropionyl-CoA + H2O_c | cytosol | - | CHLREDRAFT_151307 | -
R03157_c: CHLREDRAFT_151307 hypothetical protein  [SP:A8J8Y6_CHLRE] | 3-Hydroxypropionyl-CoA + Orthophosphate_c + ADP_c <-> 3-Hydroxypropanoate + CoA_c + ATP_c | cytosol | - | CHLREDRAFT_151307 | - Closed in the default model.
R00742_c: acetyl-CoA carboxylase 1 (ACC1) | ATP_c + Acetyl-CoA + HCO3-_c -> ADP_c + Orthophosphate_c + Malonyl-CoA | cytosol | 6.3.4.14, 6.4.1.2 | CHLREDRAFT_184945 or CHLREDRAFT_185478 | -
R01353_c: acetate kinase (EC:2.7.2.1) | ATP_c + Propanoate <-> ADP_c + Propanoyl phosphate | cytosol | 2.7.2.1 | CHLREDRAFT_128476 or CHLREDRAFT_129982 | -
R00233_c: malonyl-CoA decarboxylase family protein | Malonyl-CoA -> Acetyl-CoA + CO2_c | cytosol | 4.1.1.9 | CHLREDRAFT_206199 | -
R00238_c: acetyl-CoA C-acyltransferase, putative / 3-ketoacyl-CoA thiolase, putative | 2 Acetyl-CoA <-> CoA_c + Acetoacetyl-CoA | cytosol | 2.3.1.16 | CHLREDRAFT_118204 or CHLREDRAFT_138637 | -
R00935_c: methylmalonate-semialdehyde dehydrogenase, putative | (S)-Methylmalonate semialdehyde + CoA_c + NAD+ -> Propanoyl-CoA + CO2_c + NADH + H+_c | cytosol | 1.2.1.27 | CHLREDRAFT_130434 | -
R01354_c: acetyl-CoA synthetase (acetate-CoA ligase), putative | ATP_c + Propanoate <-> Pyrophosphate_c + Propinol adenylate | cytosol | 6.2.1.1 | CHLREDRAFT_139750 or CHLREDRAFT_194063 or CHLREDRAFT_196311 | -